spermine and spermidine degradation I in an organism or community that the file does not name
Subsystem of metaCycRxns (SysBioChalmers/RAVEN), a genome-scale metabolic model of an organism or community that the file does not name. It holds 5 reactions.

1. poylamine oxidase, EC 1.5.3.17, 1.5.3.16
   O2 + Spermine + H2O → 3-Aminopropanal + H2O2 + Spermidine

2. Spermidine acetyltransferase, EC 2.3.1.57
   Acetyl-CoA + Spermidine → CoA + N1-Acetylspermidine + H+
   Evidence: PMID 16756494

3. N1-acetylspermidine:oxygen oxidoreductase (3-acetamidopropanal-forming), EC 1.5.3.13, 1.5.3.17
   N1-Acetylspermidine + O2 + H2O → 3-Acetamidopropanal + H2O2 + Putrescine

4. diamine transaminase, EC 2.3.1.57
   Acetyl-CoA + Spermine → CoA + N1-Acetylspermine + H+
   Evidence: PMID 16756494

5. N1-Acetylspermidine:oxygen oxidoreductase (deaminating), EC 1.5.3.13
   N1-Acetylspermine + O2 + H2O → 3-Acetamidopropanal + H2O2 + Spermidine